One subsystem of SRR9220227.asm1 (Gibbons-Lab/2021_microbiome_course_data), a genome-scale metabolic model of an organism or community that the file does not name: 9 reactions and 22 genes.
The model file names no subsystems; reactions are grouped by the subsystem or pathway that their identifiers have in BiGG, VMH, KEGG or MetaCyc, so a group may be only a fragment of its pathway.

- L-Glutamine + H2O -> L-Glutamate + Ammonium in the periplasm. Glutaminase (EC 1.4.1.13, 1.4.7.1, 3.5.1.2, 3.5.1.38, 4.3.3.6, 6.3.4.2, 6.3.5.2, 6.3.5.4, 6.3.5.5), encoded by k141_249_64 or k141_81_64. Rhea 15889, 15890; KEGG R00256; MetaNetX MNXR100030.
- N-Acetyl-D-glucosamine 1-phosphate + H+ + UTP <-> Diphosphate + UDP-N-acetyl-D-galactosamine in the cytosol. UDP N acetylglucosamine diphosphorylase (EC 2.7.7.23), encoded by k141_439_11. MetaNetX MNXR105047.
- ATP + L-Glutamate + Ammonium -> ADP + L-Glutamine + H+ + Phosphate in the cytosol. Glutamine synthetase (EC 6.3.1.2), encoded by k141_40_61 or k141_547_16. Rhea 16169, 16170; KEGG R00253; MetaNetX MNXR100024.
- L-Glutamine + H2O -> L-Glutamate + Ammonium in the cytosol. Glutaminase (EC 1.4.1.13, 1.4.7.1, 3.5.1.2, 3.5.1.38, 4.3.3.6, 6.3.4.2, 6.3.5.2, 6.3.5.4, 6.3.5.5), encoded by k141_249_108 or k141_274_126 or k141_274_81 or k141_671_112 or k141_701_33 or k141_702_15 or k141_702_16 or k141_81_64. Rhea 15889, 15890; KEGG R00256; MetaNetX MNXR100030.
- L-Glutamate + H+ -> 4-Aminobutanoate + CO2 in the cytosol. Glutamate Decarboxylase (EC 4.1.1.15), encoded by k141_701_1 or k141_705_1 or k141_81_44. Rhea 17785, 17786; KEGG R00261; MetaNetX MNXR95942.
- L-Glutamate + H2O + NAD+ <-> 2-Oxoglutarate + H+ + NADH + Ammonium in the cytosol. Glutamate dehydrogenase  NAD (EC 1.4.1.2, 1.4.1.3, 1.4.1.4), encoded by k141_249_57. Rhea 15133, 15134; KEGG R00243; MetaNetX MNXR100085.
- L-Glutamate + H2O + NADP+ <-> 2-Oxoglutarate + H+ + NADPH + Ammonium in the cytosol. Glutamate dehydrogenase (NADP) (EC 1.4.1.13, 1.4.1.3, 1.4.1.4), encoded by k141_249_57 or (k141_511_61 and k141_511_62). Rhea 11612, 11613; KEGG R00248; MetaNetX MNXR100086.
- 2-Oxoglutarate + L-Glutamine + H+ + NADH -> 2 L-Glutamate + NAD+ in the cytosol. Glutamate synthase  NADH2 (EC 1.4.1.14), encoded by k141_274_126 or k141_456_3 or k141_511_62 or (k141_511_61 and k141_511_62) or (k141_244_115 and k141_42_157 and k141_511_62). Rhea 13753, 13754; KEGG R00093; MetaNetX MNXR100289.
- 2-Oxoglutarate + L-Glutamine + H+ + NADPH -> 2 L-Glutamate + NADP+ in the cytosol. Glutamate synthase (NADPH) (EC 1.4.1.13), encoded by k141_274_126 or k141_456_3 or k141_511_61 or k141_511_62 or (k141_283_73 and k141_511_62) or (k141_511_61 and k141_511_62). Rhea 15501, 15502; KEGG R00114; MetaNetX MNXR100291.

Genes: k141_40_61, k141_547_16, k141_701_1, k141_705_1, k141_81_44, k141_249_57, k141_511_61, k141_511_62, k141_249_108, k141_274_126, k141_274_81, k141_671_112, k141_701_33, k141_702_15, k141_702_16, k141_81_64, k141_249_64, k141_456_3, k141_244_115, k141_42_157, k141_283_73, k141_439_11

Subsystem: Glutamate metabolism